2-Acyl-sn-glycero-3-phosphoglycerol (N-C16:0) metabolism (SMP0696487)

Organism: Arcobacter butzleri
Category: Metabolite Pathway / Metabolic
Propagated by homology from SMP0653536

Summary:
The metabolism of 1-Acyl-sn-glycero-3-phosphoethanolamine compounds represents a tightly coordinated sequence of biosynthetic and degradative processes that connect lipid metabolism with central carbon pathways such as glycolysis. The pathway typically begins with the formation of glycerol 3-phosphate, generated through the NADPH-dependent reduction of dihydroxyacetone phosphate (DHAP) by glycerol-3-phosphate dehydrogenase, linking the lipid pathway to glycolytic intermediates. This glycerol 3-phosphate then serves as a foundational scaffold for phospholipid biosynthesis. In the first acylation step, glycerol-3-phosphate acyltransferase transfers an acyl group from a corresponding acyl-CoA (such as lauroyl-, myristoyl-, or palmitoyl-CoA) to the sn-1 position, producing a lysophosphatidic acid (LysoPA) species. A second acyl chain, typically unsaturated, is added at the sn-2 position by 1-acylglycerol-3-phosphate O-acyltransferase, forming a fully acylated phosphatidic acid (PA). This PA is then activated by CDP-diglyceride synthetase using cytidine triphosphate (CTP) to yield CDP-diacylglycerol (CDP-DG), a key intermediate in the biosynthesis of phospholipids. Through the action of phosphatidylserine synthase, L-serine is incorporated to form phosphatidylserine (PS), which is subsequently decarboxylated by phosphatidylserine decarboxylase to produce phosphatidylethanolamine (PE). This PE can then undergo N-acylation of its ethanolamine headgroup, catalyzed by phospholipase A1, which transfers an additional acyl group (often saturated) from an acyl-CoA to form 1-Acyl-sn-glycero-3-phosphoethanolamine (N-acyl-PE). At this point, the N-acyl-PE molecule may function as a membrane-associated signaling or structural lipid. However, it can also be routed back into central metabolism. Glycerophosphoryl diester phosphodiesterase hydrolyzes the compound to yield 1-acyl-sn-glycerol 3-phosphate, ethanolamine, and a proton. The liberated ethanolamine is further catabolized by ethanolamine ammonia-lyase, which converts it into acetaldehyde and ammonia. Acetaldehyde is then oxidized by acetaldehyde dehydrogenase in the presence of NAD⁺ and Coenzyme A to form acetyl-CoA, a core metabolic intermediate that feeds directly into the TCA cycle or glycolysis via the acetyl-CoA.